Pathway: Lysine biosynthesis - Bacillus thuringiensis YBT-1518
KEGG pathway bthu00300
Organism: Bacillus thuringiensis YBT-1518 (Prokaryotes > Bacteria > Bacilli > Bacillus)
The steps and any description are KEGG's general ones. This genome's genes are matched to them by orthology.
Class: Metabolism > Amino acid metabolism

Lysine biosynthesis, acetyl-DAP pathway, aspartate => lysine (module M00525, complete in this genome):
Step 1: L-Aspartate => 4-Phospho-L-aspartate. ATP + L-Aspartate <=> ADP + 4-Phospho-L-aspartate (R00480, EC 2.7.2.4). Catalysed by aspartate kinase: YBT1518_10135, YBT1518_20850.
Step 2: 4-Phospho-L-aspartate => L-Aspartate 4-semialdehyde. L-Aspartate 4-semialdehyde + Orthophosphate + NADP+ <=> 4-Phospho-L-aspartate + NADPH + H+ (R02291, EC 1.2.1.11). Catalysed by aspartate-semialdehyde dehydrogenase: YBT1518_13065, YBT1518_20855.
Step 3: L-Aspartate 4-semialdehyde => (2S,4S)-4-Hydroxy-2,3,4,5-tetrahydrodipicolinate. L-Aspartate 4-semialdehyde + Pyruvate <=> (2S,4S)-4-Hydroxy-2,3,4,5-tetrahydrodipicolinate + H2O (R10147, EC 4.3.3.7). Catalysed by 4-hydroxy-tetrahydrodipicolinate synthase: YBT1518_15620, YBT1518_20845.
Step 4: (2S,4S)-4-Hydroxy-2,3,4,5-tetrahydrodipicolinate => 2,3,4,5-Tetrahydrodipicolinate. 2,3,4,5-Tetrahydrodipicolinate + NAD+ + H2O <=> (2S,4S)-4-Hydroxy-2,3,4,5-tetrahydrodipicolinate + NADH + H+ (R04198, EC 1.17.1.8). Catalysed by 4-hydroxy-tetrahydrodipicolinate reductase: YBT1518_08690. Alternatively: 2,3,4,5-Tetrahydrodipicolinate + NADP+ + H2O <=> (2S,4S)-4-Hydroxy-2,3,4,5-tetrahydrodipicolinate + NADPH + H+ (R04199, EC 1.17.1.8). Catalysed by 4-hydroxy-tetrahydrodipicolinate reductase: YBT1518_08690.
Step 5: 2,3,4,5-Tetrahydrodipicolinate => N-Acetyl-L-2-amino-6-oxopimelate. 2,3,4,5-Tetrahydrodipicolinate + Acetyl-CoA + H2O <=> N-Acetyl-L-2-amino-6-oxopimelate + CoA (R04364, EC 2.3.1.89). Catalysed by tetrahydrodipicolinate N-acetyltransferase: YBT1518_22080.
Step 6: N-Acetyl-L-2-amino-6-oxopimelate => N6-Acetyl-LL-2,6-diaminoheptanedioate. N6-Acetyl-LL-2,6-diaminoheptanedioate + 2-Oxoglutarate <=> N-Acetyl-L-2-amino-6-oxopimelate + L-Glutamate (R04467, EC 2.6.1.-). Catalysed by aminotransferase: YBT1518_22220.
Step 7: N6-Acetyl-LL-2,6-diaminoheptanedioate <=> LL-2,6-Diaminoheptanedioate. N6-Acetyl-LL-2,6-diaminoheptanedioate + H2O <=> Acetate + LL-2,6-Diaminoheptanedioate (R02733, EC 3.5.1.47). Catalysed by N-acetyldiaminopimelate deacetylase: YBT1518_22075.
Step 8: LL-2,6-Diaminoheptanedioate <=> meso-2,6-Diaminoheptanedioate (R02735, EC 5.1.1.7). Catalysed by diaminopimelate epimerase: dapF (YBT1518_27460).
Step 9: meso-2,6-Diaminoheptanedioate => L-Lysine. meso-2,6-Diaminoheptanedioate <=> L-Lysine + CO2 (R00451, EC 4.1.1.20). Catalysed by diaminopimelate decarboxylase: YBT1518_08120.

Lysine biosynthesis, succinyl-DAP pathway, aspartate => lysine (module M00016, partly present):
Step 1: L-Aspartate => 4-Phospho-L-aspartate. Reaction R00480 (YBT1518_10135, YBT1518_20850), as in step 1 of module M00525.
Step 2: 4-Phospho-L-aspartate => L-Aspartate 4-semialdehyde. Reaction R02291 (YBT1518_13065, YBT1518_20855), as in step 2 of module M00525.
Step 3: L-Aspartate 4-semialdehyde => (2S,4S)-4-Hydroxy-2,3,4,5-tetrahydrodipicolinate. Reaction R10147 (YBT1518_15620, YBT1518_20845), as in step 3 of module M00525.
Step 4: (2S,4S)-4-Hydroxy-2,3,4,5-tetrahydrodipicolinate => 2,3,4,5-Tetrahydrodipicolinate. Reaction R04198 (YBT1518_08690), as in step 4 of module M00525. Alternatively: Reaction R04199 (YBT1518_08690), as in step 4 of module M00525.
Step 5: 2,3,4,5-Tetrahydrodipicolinate => N-Succinyl-2-L-amino-6-oxoheptanedioate. Reaction R04365. No gene is listed for this step.
Step 6: N-Succinyl-2-L-amino-6-oxoheptanedioate <=> N-Succinyl-LL-2,6-diaminoheptanedioate. N-Succinyl-LL-2,6-diaminoheptanedioate + 2-Oxoglutarate <=> N-Succinyl-2-L-amino-6-oxoheptanedioate + L-Glutamate (R04475, EC 2.6.1.17). Catalysed by acetylornithine/N-succinyldiaminopimelate aminotransferase: YBT1518_16580, argD (YBT1518_22835).
Step 7: N-Succinyl-LL-2,6-diaminoheptanedioate => LL-2,6-Diaminoheptanedioate. N-Succinyl-LL-2,6-diaminoheptanedioate + H2O <=> Succinate + LL-2,6-Diaminoheptanedioate (R02734, EC 3.5.1.18). Catalysed by succinyl-diaminopimelate desuccinylase: YBT1518_26065.
Step 8: LL-2,6-Diaminoheptanedioate <=> meso-2,6-Diaminoheptanedioate. Reaction R02735 (dapF), as in step 8 of module M00525.
Step 9: meso-2,6-Diaminoheptanedioate => L-Lysine. Reaction R00451 (YBT1518_08120), as in step 9 of module M00525.

Further reactions:
* 2,3,4,5-Tetrahydrodipicolinate <=> LL-2,6-Diaminoheptanedioate. LL-2,6-Diaminoheptanedioate + 2-Oxoglutarate <=> 2,3,4,5-Tetrahydrodipicolinate + L-Glutamate + H2O (R07613, EC 2.6.1.83). Catalysed by LL-diaminopimelate aminotransferase: YBT1518_15980.
* meso-2,6-Diaminoheptanedioate => UDP-N-acetylmuramoyl-L-alanyl-gamma-D-glutamyl-meso-2,6-diaminopimelate. ATP + UDP-N-acetylmuramoyl-L-alanyl-D-glutamate + meso-2,6-Diaminoheptanedioate <=> ADP + Orthophosphate + UDP-N-acetylmuramoyl-L-alanyl-gamma-D-glutamyl-meso-2,6-diaminopimelate (R02788, EC 6.3.2.13). Catalysed by UDP-N-acetylmuramoyl-L-alanyl-D-glutamate--2,6-diaminopimelate ligase: murE (YBT1518_21450).
* UDP-N-acetylmuramoyl-L-alanyl-gamma-D-glutamyl-meso-2,6-diaminopimelate => UDP-N-acetylmuramoyl-L-alanyl-D-glutamyl-6-carboxy-L-lysyl-D-alanyl-D-alanine. ATP + UDP-N-acetylmuramoyl-L-alanyl-gamma-D-glutamyl-meso-2,6-diaminopimelate + D-Alanyl-D-alanine <=> ADP + Orthophosphate + UDP-N-acetylmuramoyl-L-alanyl-D-glutamyl-6-carboxy-L-lysyl-D-alanyl-D-alanine (R04617, EC 6.3.2.10). Catalysed by UDP-N-acetylmuramoyl-tripeptide--D-alanyl-D-alanine ligase: YBT1518_01160, YBT1518_11970.
* L-Homoserine <=> L-Aspartate 4-semialdehyde. L-Homoserine + NAD+ <=> L-Aspartate 4-semialdehyde + NADH + H+ (R01773, EC 1.1.1.3). Catalysed by homoserine dehydrogenase: YBT1518_10955, YBT1518_14385, YBT1518_30380.
* L-Homoserine <=> L-Aspartate 4-semialdehyde. L-Homoserine + NADP+ <=> L-Aspartate 4-semialdehyde + NADPH + H+ (R01775, EC 1.1.1.3). Catalysed by homoserine dehydrogenase: YBT1518_10955, YBT1518_14385, YBT1518_30380.

Modules complete in this genome:
* Lysine biosynthesis, DAP aminotransferase pathway, aspartate => lysine (M00527)
* Lysine biosynthesis, acetyl-DAP pathway, aspartate => lysine (M00525)
